blankName (saracardoso/Metabolic_Models): Biotin metabolism
Organism: Homo sapiens
14 reactions and 4 genes.

1. MAR07662, EC 3.5.1.12
   biocytin + H2O -> biotin + lysine  (nucleus)
   Genes: BTD

2. MAR07663, EC 3.5.1.12
   biocytin + H2O -> biotin + lysine  (extracellular)
   Genes: BTD

3. MAR07661, EC 3.5.1.12
   biocytin + H2O -> biotin + lysine  (cytosol)
   Genes: BTD

4. MAR07668, EC 6.3.4.9, 6.3.4.10, 6.3.4.11, 6.3.4.15
   ATP + biotin + H+ -> biotinyl-5-AMP + PPi  (cytosol)
   Genes: HLCS

5. MAR07670, EC 6.3.4.9, 6.3.4.10, 6.3.4.11, 6.3.4.15
   apoC-lys + biotinyl-5-AMP -> AMP + apoC-lys_btn + H+  (cytosol)
   Genes: HLCS

6. MAR07671, EC 3.4.-.-
   apoC-lys_btn + H2O -> MAM00185c + biocytin  (cytosol)

7. MAR07669
   MAM00185c + lysine -> apoC-lys + H+ + H2O  (cytosol)

8. MAR07672, EC 6.3.4.14
   apoC-lys_btn + ATP + HCO3- -> ADP + carboxybiotin-carboxyl-carrier + H+ + Pi  (cytosol)
   Genes: ACACB or ACACA Closed in the default model.

9. MAR07673, EC 6.4.1.2
   acetyl-CoA + carboxybiotin-carboxyl-carrier -> apoC-lys_btn + malonyl-CoA  (cytosol)
   Genes: ACACB or ACACA Closed in the default model.

10. Apocarboxylase Formation, Mitochondrial (MAR00073)
   lysine + MAM00185m -> H+ + H2O + apoC-lys  (mitochondria)

11. Holocarboxylase Synthestase (Biotin Protein Ligase), Mitochondrial (MAR00092), EC 3.5.1.12
   apoC-lys + biotinyl-5-AMP -> AMP + H+ + apoC-lys_btn  (mitochondria)
   Genes: HLCS

12. Proteolysis of ApoC-Lys-Biotin, Mitochondrial (MAR00074)
   H2O + apoC-lys_btn -> MAM00185m + biocytin  (mitochondria)

13. Biotinidase (Biotin), Mitochondrial (MAR00091), EC 3.5.1.12
   H2O + biocytin -> lysine + biotin  (mitochondria)
   Genes: BTD
   Evidence: PMID 12459313, 15059618

14. Biotin-[Acetyl Coenzyme A-Carboxylase] Ligase, Mitochondrial (MAR00086), EC 6.3.4.15
   ATP + H+ + biotin -> PPi + biotinyl-5-AMP  (mitochondria)
   Genes: HLCS
   Evidence: PMID 12459313, 7842009

Genes: BTD, HLCS, ACACB, ACACA